Published model iAbaylyiV4: L-histidine degradation I
Organism: Acinetobacter baylyi ADP1
1 reaction and 1 gene.
The model file names no subsystems; reactions are grouped by the subsystem or pathway that their identifiers have in BiGG, VMH, KEGG or MetaCyc, so a group may be only a fragment of its pathway.

reaction | equation | compartment | EC | gene rule | PMID
HISTIDINE-AMMONIA-LYASE-RXN: histidine ammonia-lyase | l-histidine -> nh4+ + urocanate | cytosol | - | ACIAD_RS02615 | -